Transport, periplasmatic in Escherichia coli NE098 (part 4 of 6)
Subsystem of AGORA2 Escherichia coli NE098, a genome-scale metabolic model of Escherichia coli NE098, version 2.01. It holds 1140 reactions.

- glycine betaine [extracellular space] <-> glycine betaine [periplasm]. glycine betaine diffusion extracellular to periplasm, no gene assigned.
- ATP [cytosol] + glycine betaine [periplasm] + H2O [cytosol] -> ADP [cytosol] + glycine betaine [cytosol] + H+ [cytosol] + phosphate [cytosol]. Glycine betaine transport via ABC system, periplasmatic, no gene assigned.
- glycine betaine [periplasm] + H+ [periplasm] <-> glycine betaine [cytosol] + H+ [cytosol]. Glycine betaine transport via proton symport, reversible, periplasmatic, no gene assigned.
- Glycerol 3-phosphate [extracellular space] <-> Glycerol 3-phosphate [periplasm]. Glycerol 3-phosphate diffusion extracellular to periplasm, no gene assigned.
- ATP [cytosol] + Glycerol 3-phosphate [periplasm] + H2O [cytosol] -> ADP [cytosol] + Glycerol 3-phosphate [cytosol] + H+ [cytosol] + phosphate [cytosol]. sn-Glycerol 3-phosphate transport via ABC system, periplasmatic (EC 3.6.3.20), no gene assigned.
- Glycerol 3-phosphate [periplasm] + H+ [periplasm] -> Glycerol 3-phosphate [cytosol] + H+ [cytosol]. glycerol-3-phosphate transport in via proton symport irreversible, periplasmatic, no gene assigned.
- Gly-Cys [extracellular space] <-> Gly-Cys [periplasm]. Gly-Cys diffusion extracellular to periplasm, no gene assigned.
- ATP [cytosol] + Gly-Cys [periplasm] + H2O [cytosol] -> ADP [cytosol] + Gly-Cys [cytosol] + H+ [cytosol] + phosphate [cytosol]. Gly-Cys ABC transporter, periplasmatic, no gene assigned.
- Glycerol [extracellular space] <-> Glycerol [periplasm]. Glycerol diffusion extracellular to periplasm, no gene assigned.
- Glycerol [cytosol] <-> Glycerol [periplasm]. Glycerol Transport via Channel, periplasmatic, no gene assigned.
- Glycyl-L-glutamine [extracellular space] <-> Glycyl-L-glutamine [periplasm]. Glycyl-L-glutamine diffusion extracellular to periplasm, no gene assigned.
- ATP [cytosol] + Glycyl-L-glutamine [periplasm] + H2O [cytosol] -> ADP [cytosol] + Glycyl-L-glutamine [cytosol] + H+ [cytosol] + phosphate [cytosol]. Glycyl-L-glutamine transport via ABC system, periplasmatic, no gene assigned.
- Glycyl-L-glutamate [extracellular space] <-> Glycyl-L-glutamate [periplasm]. Glycyl-L-glutamate diffusion extracellular to periplasm, no gene assigned.
- ATP [cytosol] + Glycyl-L-glutamate [periplasm] + H2O [cytosol] -> ADP [cytosol] + Glycyl-L-glutamate [cytosol] + H+ [cytosol] + phosphate [cytosol]. Glycyl-L-glutamate transport via ABC system, periplasmatic, no gene assigned.
- Glycylleucine [extracellular space] <-> Glycylleucine [periplasm]. Glycylleucine diffusion extracellular to periplasm, no gene assigned.
- Glycylleucine [periplasm] + H+ [periplasm] -> Glycylleucine [cytosol] + H+ [cytosol]. Transport of Glycylleucine by the Apical Pept1 Amino Acid Transporters, periplasmatic, no gene assigned.
- Glycyl-L-methionine [extracellular space] <-> Glycyl-L-methionine [periplasm]. Glycyl-L-methionine diffusion extracellular to periplasm, no gene assigned.
- ATP [cytosol] + Glycyl-L-methionine [periplasm] + H2O [cytosol] -> ADP [cytosol] + Glycyl-L-methionine [cytosol] + H+ [cytosol] + phosphate [cytosol]. Glycyl-L-methionine transport via ABC system, periplasmatic, no gene assigned.
- Glycylphenylalanine [extracellular space] <-> Glycylphenylalanine [periplasm]. Glycylphenylalanine diffusion extracellular to periplasm, no gene assigned.
- ATP [cytosol] + Glycylphenylalanine [periplasm] + H2O [cytosol] -> ADP [cytosol] + Glycylphenylalanine [cytosol] + H+ [cytosol] + phosphate [cytosol]. Glycyl-L-phenylalanine transport via ABC system, periplasmatic, no gene assigned.
- Glycylproline [extracellular space] <-> Glycylproline [periplasm]. Glycylproline diffusion extracellular to periplasm, no gene assigned.
- ATP [cytosol] + Glycylproline [periplasm] + H2O [cytosol] -> ADP [cytosol] + Glycylproline [cytosol] + H+ [cytosol] + phosphate [cytosol]. Glycyl-L-proline transport via ABC system, periplasmatic, no gene assigned.
- Glycyl-L-tyrosine [extracellular space] <-> Glycyl-L-tyrosine [periplasm]. Glycyl-L-tyrosine diffusion extracellular to periplasm, no gene assigned.
- ATP [cytosol] + Glycyl-L-tyrosine [periplasm] + H2O [cytosol] -> ADP [cytosol] + Glycyl-L-tyrosine [cytosol] + H+ [cytosol] + phosphate [cytosol]. Glycyl-L-tyrosine transport via ABC system, periplasmatic, no gene assigned.
- Glycine [extracellular space] <-> Glycine [periplasm]. Glycine diffusion extracellular to periplasm, no gene assigned.
- Glycine [periplasm] + H+ [periplasm] <-> Glycine [cytosol] + H+ [cytosol]. Glycine Reversible Transport via Proton Symport, periplasmatic, no gene assigned.
- Gemfibrozil 1-O-Beta-Glucuronide [extracellular space] <-> Gemfibrozil 1-O-Beta-Glucuronide [periplasm]. Gemfibrozil 1-O-Beta-Glucuronide diffusion extracellular to periplasm, no gene assigned.
- Gemfibrozil 1-O-Beta-Glucuronide [periplasm] + H+ [periplasm] -> Gemfibrozil 1-O-Beta-Glucuronide [cytosol] + H+ [cytosol]. Glucuronate transport in via proton symport Gemfibrozil 1-O-Beta-Glucuronide, periplasmatic, no gene assigned.
- M3 Glucuronide [extracellular space] <-> M3 Glucuronide [periplasm]. M3 Glucuronide diffusion extracellular to periplasm, no gene assigned.
- M3 Glucuronide [periplasm] + H+ [periplasm] -> M3 Glucuronide [cytosol] + H+ [cytosol]. Glucuronate transport in via proton symport M3 Glucuronide, periplasmatic, no gene assigned.
- Gemfibrozil M3 (Benzoic Acid Metabolite) [cytosol] -> Gemfibrozil M3 (Benzoic Acid Metabolite) [periplasm]. beta-glucuronidase reaction product export Gemfibrozil M3 (Benzoic Acid Metabolite), periplasmatic, no gene assigned.
- Gemfibrozil M3 (Benzoic Acid Metabolite) [extracellular space] <-> Gemfibrozil M3 (Benzoic Acid Metabolite) [periplasm]. Gemfibrozil M3 (Benzoic Acid Metabolite) diffusion extracellular to periplasm, no gene assigned.
- M2 Glucuronide [extracellular space] <-> M2 Glucuronide [periplasm]. M2 Glucuronide diffusion extracellular to periplasm, no gene assigned.
- M2 Glucuronide [periplasm] + H+ [periplasm] -> M2 Glucuronide [cytosol] + H+ [cytosol]. Glucuronate transport in via proton symport M2 Glucuronide, periplasmatic, no gene assigned.
- Gemfibrozil M2 (Benzyl Alcohol Metabolite) [cytosol] -> Gemfibrozil M2 (Benzyl Alcohol Metabolite) [periplasm]. beta-glucuronidase reaction product export Gemfibrozil M2 (Benzyl Alcohol Metabolite), periplasmatic, no gene assigned.
- Gemfibrozil M2 (Benzyl Alcohol Metabolite) [extracellular space] <-> Gemfibrozil M2 (Benzyl Alcohol Metabolite) [periplasm]. Gemfibrozil M2 (Benzyl Alcohol Metabolite) diffusion extracellular to periplasm, no gene assigned.
- M1 Glucuronide [extracellular space] <-> M1 Glucuronide [periplasm]. M1 Glucuronide diffusion extracellular to periplasm, no gene assigned.
- M1 Glucuronide [periplasm] + H+ [periplasm] -> M1 Glucuronide [cytosol] + H+ [cytosol]. Glucuronate transport in via proton symport M1 Glucuronide, periplasmatic, no gene assigned.
- Gemfibrozil M1 (4-Ring Hydroxylated Metabolite) [cytosol] -> Gemfibrozil M1 (4-Ring Hydroxylated Metabolite) [periplasm]. beta-glucuronidase reaction product export Gemfibrozil M1 (4-Ring Hydroxylated Metabolite), periplasmatic, no gene assigned.
- Gemfibrozil M1 (4-Ring Hydroxylated Metabolite) [extracellular space] <-> Gemfibrozil M1 (4-Ring Hydroxylated Metabolite) [periplasm]. Gemfibrozil M1 (4-Ring Hydroxylated Metabolite) diffusion extracellular to periplasm, no gene assigned.
- Gemfibrozil [cytosol] -> Gemfibrozil [periplasm]. beta-glucuronidase reaction product export Gemfibrozil, periplasmatic, no gene assigned.
- Gemfibrozil [extracellular space] <-> Gemfibrozil [periplasm]. Gemfibrozil diffusion extracellular to periplasm, no gene assigned.
- Guanosine [extracellular space] <-> Guanosine [periplasm]. Guanosine diffusion extracellular to periplasm, no gene assigned.
- Guanosine [periplasm] + H+ [periplasm] <-> Guanosine [cytosol] + H+ [cytosol]. Guanosine Transport in via Proton Symport Reversible, periplasmatic, no gene assigned.
- glucuronide-thiomethyl-acetaminophen conjugate [extracellular space] <-> glucuronide-thiomethyl-acetaminophen conjugate [periplasm]. glucuronide-thiomethyl-acetaminophen conjugate diffusion extracellular to periplasm, no gene assigned.
- glucuronide-thiomethyl-acetaminophen conjugate [periplasm] + H+ [periplasm] -> glucuronide-thiomethyl-acetaminophen conjugate [cytosol] + H+ [cytosol]. Glucuronate transport in via proton symport glucuronide-thiomethyl-acetaminophen conjugate, periplasmatic, no gene assigned.
- H2O [extracellular space] <-> H2O [periplasm]. Water diffusion extracellular to periplasm, no gene assigned.
- H2O [periplasm] <-> H2O [cytosol]. H2O Transport via Diffusion, periplasmatic, no gene assigned.
- Hydrogen [cytosol] <-> Hydrogen [periplasm]. hydrogen transport, periplasmatic, no gene assigned.
- Hydrogen [extracellular space] <-> Hydrogen [periplasm]. Hydrogen diffusion extracellular to periplasm, no gene assigned.
- Hexadecanoate (n-C16:0) [extracellular space] <-> Hexadecanoate (n-C16:0) [periplasm]. Hexadecanoate (n-C16:0) diffusion extracellular to periplasm, no gene assigned.
- H+ [periplasm] + Hexadecanoate (n-C16:0) [periplasm] -> H+ [cytosol] + Hexadecanoate (n-C16:0) [cytosol]. Hexadecanoate transport via proton symport, periplasmatic, no gene assigned.
- hexanesulfonate [extracellular space] <-> hexanesulfonate [periplasm]. hexanesulfonate diffusion extracellular to periplasm, no gene assigned.
- ATP [cytosol] + H2O [cytosol] + hexanesulfonate [periplasm] -> ADP [cytosol] + H+ [cytosol] + hexanesulfonate [cytosol] + phosphate [cytosol]. hexanesulfonate transport via ABC system, periplasmatic, no gene assigned.
- ATP [cytosol] + H2O [cytosol] + Hg2+ [cytosol] -> ADP [cytosol] + H+ [cytosol] + Hg2+ [periplasm] + phosphate [cytosol]. Mercury (Hg+2) ABC transporter, periplasmatic, no gene assigned.
- Hg2+ [extracellular space] <-> Hg2+ [periplasm]. Hg2+ diffusion extracellular to periplasm, no gene assigned.
- L-histidine [extracellular space] <-> L-histidine [periplasm]. L-histidine diffusion extracellular to periplasm, no gene assigned.
- L-histidine [cytosol] <-> L-histidine [periplasm]. Transport of L-Histidine by Y+ Transporter, periplasmatic, no gene assigned.
- ATP [cytosol] + H2O [cytosol] + L-histidine [periplasm] -> ADP [cytosol] + H+ [cytosol] + L-histidine [cytosol] + phosphate [cytosol]. L-histidine transport via ABC system, periplasmatic (EC 3.6.3.21), no gene assigned.
- H+ [periplasm] + L-histidine [periplasm] -> H+ [cytosol] + L-histidine [cytosol]. L histidine transport in via proton symport, periplasmatic, no gene assigned.
- Hesperetin 3,7-Diglucuronide [extracellular space] <-> Hesperetin 3,7-Diglucuronide [periplasm]. Hesperetin 3,7-Diglucuronide diffusion extracellular to periplasm, no gene assigned.
- H+ [periplasm] + Hesperetin 3,7-Diglucuronide [periplasm] -> H+ [cytosol] + Hesperetin 3,7-Diglucuronide [cytosol]. Glucuronate transport in via proton symport Hesperetin 3 7-Diglucuronide, periplasmatic, no gene assigned.
- Hesperetin 3-O-Glucuronide 7-Sulfate [extracellular space] <-> Hesperetin 3-O-Glucuronide 7-Sulfate [periplasm]. Hesperetin 3-O-Glucuronide 7-Sulfate diffusion extracellular to periplasm, no gene assigned.
- H+ [periplasm] + Hesperetin 3-O-Glucuronide 7-Sulfate [periplasm] -> H+ [cytosol] + Hesperetin 3-O-Glucuronide 7-Sulfate [cytosol]. Glucuronate transport in via proton symport Hesperetin 3-O-Glucuronide 7-Sulfate, periplasmatic, no gene assigned.
- Hesperetin 3-O-Glucuronide (Aglycone Of Hesperidin) [extracellular space] <-> Hesperetin 3-O-Glucuronide (Aglycone Of Hesperidin) [periplasm]. Hesperetin 3-O-Glucuronide (Aglycone Of Hesperidin) diffusion extracellular to periplasm, no gene assigned.
- H+ [periplasm] + Hesperetin 3-O-Glucuronide (Aglycone Of Hesperidin) [periplasm] -> H+ [cytosol] + Hesperetin 3-O-Glucuronide (Aglycone Of Hesperidin) [cytosol]. Glucuronate transport in via proton symport Hesperetin 3-O-Glucuronide (Aglycone Of Hesperidin), periplasmatic, no gene assigned.
- Hesperetin 3-O-Glucuronide (Aglycone Of Hesperidin) [cytosol] -> Hesperetin 3-O-Glucuronide (Aglycone Of Hesperidin) [periplasm]. beta-glucuronidase reaction product export Hesperetin 3-O-Glucuronide (Aglycone Of Hesperidin), periplasmatic, no gene assigned.
- Hesperetin 3-O-Sulfate [cytosol] -> Hesperetin 3-O-Sulfate [periplasm]. beta-glucuronidase reaction product export Hesperetin 3-O-Sulfate, periplasmatic, no gene assigned.
- Hesperetin 3-O-Sulfate [extracellular space] <-> Hesperetin 3-O-Sulfate [periplasm]. Hesperetin 3-O-Sulfate diffusion extracellular to periplasm, no gene assigned.
- Hesperetin 7-O-Glucuronide 3-Sulfate [extracellular space] <-> Hesperetin 7-O-Glucuronide 3-Sulfate [periplasm]. Hesperetin 7-O-Glucuronide 3-Sulfate diffusion extracellular to periplasm, no gene assigned.
- H+ [periplasm] + Hesperetin 7-O-Glucuronide 3-Sulfate [periplasm] -> H+ [cytosol] + Hesperetin 7-O-Glucuronide 3-Sulfate [cytosol]. Glucuronate transport in via proton symport Hesperetin 7-O-Glucuronide 3-Sulfate, periplasmatic, no gene assigned.
- Hesperetin 7-O-Glucuronide (Aglycone Of Hesperidin) [extracellular space] <-> Hesperetin 7-O-Glucuronide (Aglycone Of Hesperidin) [periplasm]. Hesperetin 7-O-Glucuronide (Aglycone Of Hesperidin) diffusion extracellular to periplasm, no gene assigned.
- H+ [periplasm] + Hesperetin 7-O-Glucuronide (Aglycone Of Hesperidin) [periplasm] -> H+ [cytosol] + Hesperetin 7-O-Glucuronide (Aglycone Of Hesperidin) [cytosol]. Glucuronate transport in via proton symport Hesperetin 7-O-Glucuronide (Aglycone Of Hesperidin), periplasmatic, no gene assigned.
- Hesperetin 7-O-Glucuronide (Aglycone Of Hesperidin) [cytosol] -> Hesperetin 7-O-Glucuronide (Aglycone Of Hesperidin) [periplasm]. beta-glucuronidase reaction product export Hesperetin 7-O-Glucuronide (Aglycone Of Hesperidin), periplasmatic, no gene assigned.
- Hesperetin 7-O-Sulfate [cytosol] -> Hesperetin 7-O-Sulfate [periplasm]. beta-glucuronidase reaction product export Hesperetin 7-O-Sulfate, periplasmatic, no gene assigned.
- Hesperetin 7-O-Sulfate [extracellular space] <-> Hesperetin 7-O-Sulfate [periplasm]. Hesperetin 7-O-Sulfate diffusion extracellular to periplasm, no gene assigned.
- Hesperetin [cytosol] -> Hesperetin [periplasm]. beta-glucuronidase reaction product export Hesperetin, periplasmatic, no gene assigned.
- Hesperetin [extracellular space] <-> Hesperetin [periplasm]. Hesperetin diffusion extracellular to periplasm, no gene assigned.
- Hypoxanthine [extracellular space] <-> Hypoxanthine [periplasm]. Hypoxanthine diffusion extracellular to periplasm, no gene assigned.
- Hypoxanthine [periplasm] -> Hypoxanthine [cytosol]. Hypoxanthine transport irreversible, periplasmatic, no gene assigned.
- H+ [extracellular space] <-> H+ [periplasm]. proton diffusion extracellular to periplasm, no gene assigned.
- ibuprofen acyl glucuronide [extracellular space] <-> ibuprofen acyl glucuronide [periplasm]. ibuprofen acyl glucuronide diffusion extracellular to periplasm, no gene assigned.
- H+ [periplasm] + ibuprofen acyl glucuronide [periplasm] -> H+ [cytosol] + ibuprofen acyl glucuronide [cytosol]. Glucuronate transport in via proton symport ibuprofen acyl glucuronide, periplasmatic, no gene assigned.
- ibuprofen-S [cytosol] -> ibuprofen-S [periplasm]. beta-glucuronidase reaction product export ibuprofen-S, periplasmatic, no gene assigned.
- ibuprofen-S [extracellular space] <-> ibuprofen-S [periplasm]. ibuprofen-S diffusion extracellular to periplasm, no gene assigned.
- L-Idonate [extracellular space] <-> L-Idonate [periplasm]. L-Idonate diffusion extracellular to periplasm, no gene assigned.
- H+ [periplasm] + L-Idonate [periplasm] <-> H+ [cytosol] + L-Idonate [cytosol]. L-idonate transport via proton symport, reversible, periplasmatic (EC 3.6.3), no gene assigned.
- L-isoleucine [extracellular space] <-> L-isoleucine [periplasm]. L-isoleucine diffusion extracellular to periplasm, no gene assigned.
- ATP [cytosol] + H2O [cytosol] + L-isoleucine [periplasm] -> ADP [cytosol] + H+ [cytosol] + L-isoleucine [cytosol] + phosphate [cytosol]. L-isoleucine transport via ABC system, periplasmatic, no gene assigned.
- H+ [periplasm] + L-isoleucine [periplasm] <-> H+ [cytosol] + L-isoleucine [cytosol]. L-isoleucine reversible transport via proton symport, periplasmatic, no gene assigned.
- Indomethacin Glucuronide [extracellular space] <-> Indomethacin Glucuronide [periplasm]. Indomethacin Glucuronide diffusion extracellular to periplasm, no gene assigned.
- H+ [periplasm] + Indomethacin Glucuronide [periplasm] -> H+ [cytosol] + Indomethacin Glucuronide [cytosol]. Glucuronate transport in via proton symport Indomethacin Glucuronide, periplasmatic, no gene assigned.
- Indomethacin [cytosol] -> Indomethacin [periplasm]. beta-glucuronidase reaction product export Indomethacin, periplasmatic, no gene assigned.
- Indomethacin [extracellular space] <-> Indomethacin [periplasm]. Indomethacin diffusion extracellular to periplasm, no gene assigned.
- indole-3-acetate [extracellular space] <-> indole-3-acetate [periplasm]. indole-3-acetate diffusion extracellular to periplasm, no gene assigned.
- H+ [periplasm] + indole-3-acetate [periplasm] <-> H+ [cytosol] + indole-3-acetate [cytosol]. Indole-3-acetate transport in via proton symport reversible, periplasmatic, no gene assigned.
- Indole [extracellular space] <-> Indole [periplasm]. Indole diffusion extracellular to periplasm, no gene assigned.
- H+ [periplasm] + Indole [periplasm] <-> H+ [cytosol] + Indole [cytosol]. Indole transport via proton symport, reversible, periplasmatic, no gene assigned.
- Inosine [extracellular space] <-> Inosine [periplasm]. Inosine diffusion extracellular to periplasm, no gene assigned.
- H+ [periplasm] + Inosine [periplasm] <-> H+ [cytosol] + Inosine [cytosol]. Inosine Transport in via Proton Symport, Reversible, periplasmatic, no gene assigned.
- Indanyl Glucuronide M1 [extracellular space] <-> Indanyl Glucuronide M1 [periplasm]. Indanyl Glucuronide M1 diffusion extracellular to periplasm, no gene assigned.
- H+ [periplasm] + Indanyl Glucuronide M1 [periplasm] -> H+ [cytosol] + Indanyl Glucuronide M1 [cytosol]. Glucuronate transport in via proton symport Indanyl Glucuronide M1, periplasmatic, no gene assigned.
- Indinavir [cytosol] -> Indinavir [periplasm]. beta-glucuronidase reaction product export Indinavir, periplasmatic, no gene assigned.
- Indinavir [extracellular space] <-> Indinavir [periplasm]. Indinavir diffusion extracellular to periplasm, no gene assigned.
- Isethionic acid [extracellular space] <-> Isethionic acid [periplasm]. Isethionic acid diffusion extracellular to periplasm, no gene assigned.
- ATP [cytosol] + H2O [cytosol] + Isethionic acid [periplasm] -> ADP [cytosol] + H+ [cytosol] + Isethionic acid [cytosol] + phosphate [cytosol]. isethionate transport via ABC system, periplasmatic, no gene assigned.
- Isoniazid [extracellular space] <-> Isoniazid [periplasm]. Isoniazid diffusion extracellular to periplasm, no gene assigned.
- Isoniazid [periplasm] <-> Isoniazid [cytosol]. Isoniazid permease, periplasmatic, no gene assigned.
- Isosorbide 5-Mononitrate 2-Beta-D-Glucuronide [extracellular space] <-> Isosorbide 5-Mononitrate 2-Beta-D-Glucuronide [periplasm]. Isosorbide 5-Mononitrate 2-Beta-D-Glucuronide diffusion extracellular to periplasm, no gene assigned.
- H+ [periplasm] + Isosorbide 5-Mononitrate 2-Beta-D-Glucuronide [periplasm] -> H+ [cytosol] + Isosorbide 5-Mononitrate 2-Beta-D-Glucuronide [cytosol]. Glucuronate transport in via proton symport Isosorbide 5-Mononitrate 2-Beta-D-Glucuronide, periplasmatic, no gene assigned.
- Isosorbide 5-Mononitrate [cytosol] -> Isosorbide 5-Mononitrate [periplasm]. beta-glucuronidase reaction product export Isosorbide 5-Mononitrate, periplasmatic, no gene assigned.
- Isosorbide 5-Mononitrate [extracellular space] <-> Isosorbide 5-Mononitrate [periplasm]. Isosorbide 5-Mononitrate  diffusion extracellular to periplasm, no gene assigned.
- Ketoprofen Glucuronide [extracellular space] <-> Ketoprofen Glucuronide [periplasm]. Ketoprofen Glucuronide diffusion extracellular to periplasm, no gene assigned.
- H+ [periplasm] + Ketoprofen Glucuronide [periplasm] -> H+ [cytosol] + Ketoprofen Glucuronide [cytosol]. Glucuronate transport in via proton symport Ketoprofen Glucuronide, periplasmatic, no gene assigned.
- Ketoprofen (2-(3-Benzoylphenyl)Propionic Acid) [cytosol] -> Ketoprofen (2-(3-Benzoylphenyl)Propionic Acid) [periplasm]. beta-glucuronidase reaction product export Ketoprofen (2-(3-Benzoylphenyl)Propionic Acid), periplasmatic, no gene assigned.
- Ketoprofen (2-(3-Benzoylphenyl)Propionic Acid) [extracellular space] <-> Ketoprofen (2-(3-Benzoylphenyl)Propionic Acid) [periplasm]. Ketoprofen (2-(3-Benzoylphenyl)Propionic Acid) diffusion extracellular to periplasm, no gene assigned.
- potassium [extracellular space] <-> potassium [periplasm]. potassium diffusion extracellular to periplasm, no gene assigned.
- potassium [periplasm] <-> potassium [cytosol]. potassium transport via uniport reversible (facilitated diffusion), periplasmatic, no gene assigned.
- H+ [periplasm] + potassium [cytosol] -> H+ [cytosol] + potassium [periplasm]. potassium proton antiporter irreversible, periplasmatic, no gene assigned.
- Lactulose [extracellular space] <-> Lactulose [periplasm]. Lactulose diffusion extracellular to periplasm, no gene assigned.
- H+ [periplasm] + Lactulose [periplasm] <-> H+ [cytosol] + Lactulose [cytosol]. Lactulose transport via proton symport, periplasmatic, no gene assigned.
- D-lactate [extracellular space] <-> D-lactate [periplasm]. D-lactate diffusion extracellular to periplasm, no gene assigned.
- H+ [periplasm] + D-lactate [periplasm] <-> H+ [cytosol] + D-lactate [cytosol]. D-Lactate Transport via Proton Symport, periplasmatic, no gene assigned.
- L-lactate [extracellular space] <-> L-lactate [periplasm]. L-lactate diffusion extracellular to periplasm, no gene assigned.
- H+ [periplasm] + L-lactate [periplasm] <-> H+ [cytosol] + L-lactate [cytosol]. L-Lactate Reversible Transport via Proton Symport, periplasmatic, no gene assigned.
- Lactose [extracellular space] <-> Lactose [periplasm]. Lactose diffusion extracellular to periplasm, no gene assigned.
- ATP [cytosol] + H2O [cytosol] + Lactose [periplasm] -> ADP [cytosol] + H+ [cytosol] + Lactose [cytosol] + phosphate [cytosol]. lactose transport via ABC system (import), periplasmatic, no gene assigned.
- H+ [periplasm] + Lactose [periplasm] <-> H+ [cytosol] + Lactose [cytosol]. Lactose transport via proton symport, periplasmatic, no gene assigned.
- L-cysteate(1-) [extracellular space] <-> L-cysteate(1-) [periplasm]. L-cysteate(1-) diffusion extracellular to periplasm, no gene assigned.
- L-cysteate(1-) [periplasm] + ATP [cytosol] + H2O [cytosol] -> L-cysteate(1-) [cytosol] + ADP [cytosol] + H+ [cytosol] + phosphate [cytosol]. L-cysteate transport via ABC system, periplasmatic, no gene assigned.
- L-leucine [extracellular space] <-> L-leucine [periplasm]. L-leucine diffusion extracellular to periplasm, no gene assigned.
- ATP [cytosol] + H2O [cytosol] + L-leucine [periplasm] -> ADP [cytosol] + H+ [cytosol] + L-leucine [cytosol] + phosphate [cytosol]. L-leucine transport via ABC system, periplasmatic, no gene assigned.
- H+ [periplasm] + L-leucine [periplasm] <-> H+ [cytosol] + L-leucine [cytosol]. L-leucine reversible transport via proton symport, periplasmatic, no gene assigned.
- Losartan-E3174/ losartan-M6 [cytosol] -> Losartan-E3174/ losartan-M6 [periplasm]. beta-glucuronidase reaction product export Losartan-E3174/ losartan-M6, periplasmatic, no gene assigned.
- Losartan-E3174/ losartan-M6 [extracellular space] <-> Losartan-E3174/ losartan-M6 [periplasm]. Losartan-E3174/ losartan-M6 diffusion extracellular to periplasm, no gene assigned.
- Losartan-N1-glucuronide [extracellular space] <-> Losartan-N1-glucuronide [periplasm]. Losartan-N1-glucuronide diffusion extracellular to periplasm, no gene assigned.
- H+ [periplasm] + Losartan-N1-glucuronide [periplasm] -> H+ [cytosol] + Losartan-N1-glucuronide [cytosol]. Glucuronate transport in via proton symport Losartan-N1-glucuronide, periplasmatic, no gene assigned.
- Losartan-M4 (glucuronide derivative) [extracellular space] <-> Losartan-M4 (glucuronide derivative) [periplasm]. Losartan-M4 (glucuronide derivative) diffusion extracellular to periplasm, no gene assigned.
- H+ [periplasm] + Losartan-M4 (glucuronide derivative) [periplasm] -> H+ [cytosol] + Losartan-M4 (glucuronide derivative) [cytosol]. Glucuronate transport in via proton symport Losartan-M4 (glucuronide derivative), periplasmatic, no gene assigned.
- Losartan-N2-glucuronide / Losartan-M7 [extracellular space] <-> Losartan-N2-glucuronide / Losartan-M7 [periplasm]. Losartan-N2-glucuronide / Losartan-M7 diffusion extracellular to periplasm, no gene assigned.
- H+ [periplasm] + Losartan-N2-glucuronide / Losartan-M7 [periplasm] -> H+ [cytosol] + Losartan-N2-glucuronide / Losartan-M7 [cytosol]. Glucuronate transport in via proton symport Losartan-N2-glucuronide / Losartan-M7, periplasmatic, no gene assigned.
- Losartan [cytosol] -> Losartan [periplasm]. beta-glucuronidase reaction product export Losartan, periplasmatic, no gene assigned.
- Losartan [extracellular space] <-> Losartan [periplasm]. Losartan diffusion extracellular to periplasm, no gene assigned.
- Glycodeoxycholic Acid [extracellular space] <-> Glycodeoxycholic Acid [periplasm]. Glycodeoxycholic Acid diffusion extracellular to periplasm, no gene assigned.
- Maltohexaose [extracellular space] <-> Maltohexaose [periplasm]. Maltohexaose diffusion extracellular to periplasm, no gene assigned.
- ATP [cytosol] + H2O [cytosol] + Maltohexaose [periplasm] -> ADP [cytosol] + H+ [cytosol] + Maltohexaose [cytosol] + phosphate [cytosol]. maltohexaose transport via ABC system, periplasmatic, no gene assigned.
- maltotriose [extracellular space] <-> maltotriose [periplasm]. maltotriose diffusion extracellular to periplasm, no gene assigned.
- ATP [cytosol] + H2O [cytosol] + maltotriose [periplasm] -> ADP [cytosol] + H+ [cytosol] + maltotriose [cytosol] + phosphate [cytosol]. Maltotriose transport via ABC system, periplasmatic (EC 3.6.3), no gene assigned.
- Maltose [extracellular space] <-> Maltose [periplasm]. Maltose diffusion extracellular to periplasm, no gene assigned.
- ATP [cytosol] + H2O [cytosol] + Maltose [periplasm] -> ADP [cytosol] + H+ [cytosol] + Maltose [cytosol] + phosphate [cytosol]. maltose transport via ABC system, periplasmatic (EC 3.6.3.19), no gene assigned.
- Maltose [periplasm] + Phosphoenolpyruvate [cytosol] -> Maltose 6-phosphate [cytosol] + Pyruvate [cytosol]. maltose transport via PEP:Pyr PTS, periplasmatic, no gene assigned.
- L-malate [extracellular space] <-> L-malate [periplasm]. (S)-malate(2-) diffusion extracellular to periplasm, no gene assigned.
- 2 H+ [periplasm] + L-malate [periplasm] -> 2 H+ [cytosol] + L-malate [cytosol]. Malate transport via proton symport (2 H), periplasmatic, no gene assigned.
- H+ [periplasm] + L-malate [periplasm] <-> H+ [cytosol] + L-malate [cytosol]. L-malate reversible transport via proton symport, periplasmatic, no gene assigned.
- D-Mannose 6-phosphate [extracellular space] <-> D-Mannose 6-phosphate [periplasm]. D-Mannose 6-phosphate diffusion extracellular to periplasm, no gene assigned.
- D-Mannose 6-phosphate [periplasm] + 2 phosphate [cytosol] -> D-Mannose 6-phosphate [cytosol] + 2 phosphate [periplasm]. Mannose-6-phosphate transport via phosphate antiport, periplasmatic, no gene assigned.
- mannotriose (beta-1,4) [extracellular space] <-> mannotriose (beta-1,4) [periplasm]. mannotriose (beta-1,4) diffusion extracellular to periplasm, no gene assigned.
- ATP [cytosol] + H2O [cytosol] + mannotriose (beta-1,4) [periplasm] -> ADP [cytosol] + H+ [cytosol] + mannotriose (beta-1,4) [cytosol] + phosphate [cytosol]. mannotriose transport via ABC transporter, periplasmatic, no gene assigned.
- D-Mannose [extracellular space] <-> D-Mannose [periplasm]. D-Mannose diffusion extracellular to periplasm, no gene assigned.
- ATP [cytosol] + H2O [cytosol] + D-Mannose [periplasm] -> ADP [cytosol] + H+ [cytosol] + D-Mannose [cytosol] + phosphate [cytosol]. mannose transport via ABC transporter, periplasmatic, no gene assigned.
- D-Mannose [periplasm] + Phosphoenolpyruvate [cytosol] -> D-Mannose 6-phosphate [cytosol] + Pyruvate [cytosol]. D-mannose transport via PEP:Pyr PTS, periplasmatic, no gene assigned.
- Midazolam-Glucuronide [extracellular space] <-> Midazolam-Glucuronide [periplasm]. Midazolam-Glucuronide diffusion extracellular to periplasm, no gene assigned.
- H+ [periplasm] + Midazolam-Glucuronide [periplasm] -> H+ [cytosol] + Midazolam-Glucuronide [cytosol]. Glucuronate transport in via proton symport Midazolam-glucuronide, periplasmatic, no gene assigned.
- Midazolam Glucuronide [extracellular space] <-> Midazolam Glucuronide [periplasm]. Midazolam Glucuronide diffusion extracellular to periplasm, no gene assigned.
- H+ [periplasm] + Midazolam Glucuronide [periplasm] -> H+ [cytosol] + Midazolam Glucuronide [cytosol]. Glucuronate transport in via proton symport Midazolam Glucuronide, periplasmatic, no gene assigned.
- Midazolam [cytosol] -> Midazolam [periplasm]. beta-glucuronidase reaction product export Midazolam, periplasmatic, no gene assigned.
- Midazolam [extracellular space] <-> Midazolam [periplasm]. Midazolam diffusion extracellular to periplasm, no gene assigned.
- Melibiose [extracellular space] <-> Melibiose [periplasm]. Melibiose diffusion extracellular to periplasm, no gene assigned.
- H+ [periplasm] + Melibiose [periplasm] <-> H+ [cytosol] + Melibiose [cytosol]. Melibiose transport in via symport, reversible, periplasmatic, no gene assigned.
- methanol [extracellular space] <-> methanol [periplasm]. methanol diffusion extracellular to periplasm, no gene assigned.
- methanol [periplasm] <-> methanol [cytosol]. Methanol Diffusion, periplasmatic, no gene assigned.
- L-methionyl-L-alanine [extracellular space] <-> L-methionyl-L-alanine [periplasm]. L-methionyl-L-alanine diffusion extracellular to periplasm, no gene assigned.
- ATP [cytosol] + H2O [cytosol] + L-methionyl-L-alanine [periplasm] -> ADP [cytosol] + H+ [cytosol] + L-methionyl-L-alanine [cytosol] + phosphate [cytosol]. L-methionyl-L-alanine transport via ABC system, periplasmatic, no gene assigned.
- L-methionine-R-sulfoxide [extracellular space] <-> L-methionine-R-sulfoxide [periplasm]. L-methionine-R-sulfoxide diffusion extracellular to periplasm, no gene assigned.
- ATP [cytosol] + H2O [cytosol] + L-methionine-R-sulfoxide [periplasm] -> ADP [cytosol] + H+ [cytosol] + L-methionine-R-sulfoxide [cytosol] + phosphate [cytosol]. L-methionine R-oxide transport via ABC system, periplasmatic, no gene assigned.
- L-Methionine Sulfoxide [extracellular space] <-> L-Methionine Sulfoxide [periplasm]. L-Methionine Sulfoxide diffusion extracellular to periplasm, no gene assigned.
- ATP [cytosol] + H2O [cytosol] + L-Methionine Sulfoxide [periplasm] -> ADP [cytosol] + H+ [cytosol] + L-Methionine Sulfoxide [cytosol] + phosphate [cytosol]. L-methionine S-oxide transport via ABC system, periplasmatic, no gene assigned.
- D-Methionine [extracellular space] <-> D-Methionine [periplasm]. D-Methionine diffusion extracellular to periplasm, no gene assigned.
- ATP [cytosol] + H2O [cytosol] + D-Methionine [periplasm] -> ADP [cytosol] + H+ [cytosol] + D-Methionine [cytosol] + phosphate [cytosol]. D-methionine transport via ABC system, periplasmatic, no gene assigned.
- L-methionine [extracellular space] <-> L-methionine [periplasm]. L-methionine diffusion extracellular to periplasm, no gene assigned.
- magnesium [extracellular space] <-> magnesium [periplasm]. magnesium diffusion extracellular to periplasm, no gene assigned.
- ATP [cytosol] + H2O [cytosol] + magnesium [periplasm] -> ADP [cytosol] + H+ [cytosol] + magnesium [cytosol] + phosphate [cytosol]. magnesium transport via ABC system, periplasmatic, no gene assigned.
- magnesium [cytosol] <-> magnesium [periplasm]. magnesium transport in/out via permease (no H+), periplasmatic, no gene assigned.
- Misonidazole Glucuronide [extracellular space] <-> Misonidazole Glucuronide [periplasm]. Misonidazole Glucuronide diffusion extracellular to periplasm, no gene assigned.
- H+ [periplasm] + Misonidazole Glucuronide [periplasm] -> H+ [cytosol] + Misonidazole Glucuronide [cytosol]. Glucuronate transport in via proton symport Misonidazole Glucuronide, periplasmatic, no gene assigned.
- Misonidazole [cytosol] -> Misonidazole [periplasm]. beta-glucuronidase reaction product export Misonidazole, periplasmatic, no gene assigned.
- Misonidazole [extracellular space] <-> Misonidazole [periplasm]. Misonidazole diffusion extracellular to periplasm, no gene assigned.
- Menaquinone 8 [cytosol] <-> Menaquinone 8 [periplasm]. Menaquinone Secretion/ Uptake (Menaquinone 8), periplasmatic, no gene assigned.
- Menaquinone 8 [extracellular space] <-> Menaquinone 8 [periplasm]. Menaquinone 8 diffusion extracellular to periplasm, no gene assigned.
- Mn2+ [extracellular space] <-> Mn2+ [periplasm]. Mn2+ diffusion extracellular to periplasm, no gene assigned.
- H+ [periplasm] + Mn2+ [periplasm] -> H+ [cytosol] + Mn2+ [cytosol]. manganese transport in via proton symport, periplasmatic, no gene assigned.
- D-Mannitol [extracellular space] <-> D-Mannitol [periplasm]. D-Mannitol diffusion extracellular to periplasm, no gene assigned.
- D-Mannitol [periplasm] + Phosphoenolpyruvate [cytosol] -> D-Mannitol 1-phosphate [cytosol] + Pyruvate [cytosol]. mannitol transport via PEP:Pyr PTS, periplasmatic, no gene assigned.